One subsystem of Path2Models BMID000000140383, a genome-scale metabolic model of Pseudomonas syringae pv. tomato (strain DC3000): 16 reactions and 13 genes.
The model assigns no subsystems; reactions are grouped by the KEGG pathway of their KEGG reaction, so a group may be only a fragment of its pathway. Arrows are two-way because the pipeline did not curate directions.

reaction | equation | compartment | EC | gene rule | PMID
Acetyl-CoA:acetyl-CoA C-acetyltransferase | CoA + acetoacetyl-CoA(4-) ⇌ 2 acetyl-CoA(4-) | intracellular | 2.3.1.16, 2.3.1.9 | PSPTO_RS03915 or PSPTO_RS05050 or PSPTO_RS16350 | -
1-Deoxy-D-xylulose-5-phosphate pyruvate-lyase (carboxylating) | H(+) + pyruvate + D-glyceraldehyde 3-phosphate ⇌ CO(2) + 1-deoxy-D-xylulose 5-phosphate(2-) | intracellular | 2.2.1.7 | dxs | -
1-Deoxy-D-xylulose-5-phosphate isomeroreductase | H(+) + NADPH + 1-deoxy-D-xylulose 5-phosphate(2-) ⇌ 2-C-methyl-D-erythritol 4-phosphate(2-) + NADP(+) | intracellular | 1.1.1.267 | ispC | -
CTP: 2-C-Methyl-D-erythritol 4-phosphate cytidylyltransferase | H(+) + diphosphate(3-) + 4-CDP-2-C-methyl-D-erythritol(2-) ⇌ H(+) + 2-C-methyl-D-erythritol 4-phosphate(2-) + CTP(3-) | intracellular | 2.7.7.60 | ispD | -
dimethyallyl diphosphate:NADP+ oxidoreductase | Dimethylallyl diphosphate + H2O + NADP(+) ⇌ H(+) + NADPH + 1-hydroxy-2-methyl-2-(E)-butenyl 4-diphosphate | intracellular | 1.17.1.2 | ispH | -
(E)-4-hydroxy-3-methylbut-2-en-1-yl-diphosphate:oxidized ferredoxin oxidoreductase (hydrating) | H(+) + 2-C-methyl-D-erythritol 2,4-cyclic diphosphate(2-) + 2 reduced ferredoxin ⇌ 2 oxidized ferredoxin + H2O + 1-hydroxy-2-methyl-2-(E)-butenyl 4-diphosphate | intracellular | 1.17.7.1 | ispG | -
R08210 | Dimethylallyl diphosphate + H2O + NAD(+) ⇌ H(+) + NADH(2-) + 1-hydroxy-2-methyl-2-(E)-butenyl 4-diphosphate | intracellular | 1.17.1.2 | ispH | -
isopentenyl-diphosphate:NAD(P)+ oxidoreductase | H2O + NADP(+) + Isopentenyl diphosphate ⇌ H(+) + NADPH + 1-hydroxy-2-methyl-2-(E)-butenyl 4-diphosphate | intracellular | 1.17.1.2 | ispH | -
isopentenyl-diphosphate:NAD+ oxidoreductase | H2O + NAD(+) + Isopentenyl diphosphate ⇌ H(+) + NADH(2-) + 1-hydroxy-2-methyl-2-(E)-butenyl 4-diphosphate | intracellular | 1.17.1.2 | ispH | -
ATP:4-(Cytidine 5'-diphospho)-2-C-methyl-D-erythritol 2-phosphotransferase | H(+) + 4-CDP-2-C-methyl-D-erythritol 2-phosphate + ADP ⇌ 4-CDP-2-C-methyl-D-erythritol(2-) + ATP | intracellular | 2.7.1.148 | ispE | -
2-Phospho-4-(cytidine 5'-diphospho)-2-C-methyl-D-erythritol CMP-lyase (cyclizing) | 4-CDP-2-C-methyl-D-erythritol 2-phosphate ⇌ 2-C-methyl-D-erythritol 2,4-cyclic diphosphate(2-) + CMP | intracellular | 4.6.1.12 | ispF | -
GPPSYN-RXN | Dimethylallyl diphosphate + Isopentenyl diphosphate ⇌ Geranyl diphosphate + diphosphate(3-) | intracellular | 2.5.1.1, 2.5.1.10, 2.5.1.29 | PSPTO_RS03695 | -
Geranyl-diphosphate:isopentenyl-diphosphate geranyltrans-transferase | Geranyl diphosphate + Isopentenyl diphosphate ⇌ diphosphate(3-) + Farnesyl diphosphate | intracellular | 2.5.1.1, 2.5.1.10, 2.5.1.29 | PSPTO_RS03695 | -
(2E,6E)-farnesyl-diphosphate:isopentenyl-diphosphate cistransferase (adding 8 isopentenyl units) | Farnesyl diphosphate + 8 Isopentenyl diphosphate ⇌ 8 diphosphate(3-) + Undecaprenyl diphosphate | intracellular | 2.5.1.31 | uppS | -
trans,trans-Farnesyl-diphosphate:isopentenyl-diphosphate farnesyltranstransferase | Farnesyl diphosphate + Isopentenyl diphosphate ⇌ diphosphate(3-) + Geranylgeranyl diphosphate | intracellular | 2.5.1.29 | PSPTO_RS03695 | -
(2E,6E)-farnesyl-diphosphate:isopentenyl-diphosphate farnesyltranstransferase (adding 5 isopentenyl units) | Farnesyl diphosphate + 5 Isopentenyl diphosphate ⇌ 5 diphosphate(3-) + all-trans-Octaprenyl diphosphate | intracellular | 2.5.1.90 | PSPTO_RS04210 | -

Genes: PSPTO_RS03915, PSPTO_RS05050, PSPTO_RS16350, dxs, ispC, ispD, ispE, ispF, ispG, ispH, PSPTO_RS03695, uppS, PSPTO_RS04210

Subsystem: Terpenoid backbone biosynthesis